One subsystem of 784.27 (emmamglass/PATHGENN), a genome-scale metabolic model of Orientia tsutsugamushi: 12 reactions and 15 genes.
The model file names no subsystems; reactions are grouped by the subsystem or pathway that their identifiers have in BiGG, VMH, KEGG or MetaCyc, so a group may be only a fragment of its pathway.
Gene identifiers with a prefix, such as ott:OTT_0850, appear to be sequence matches in KEGG and can belong to other species.

1. Fumarate Hydratase, EC 4.2.1.2
   L-Malate <-> Fumarate + H2O  (cytosol)
   Genes: ott:OTT_0850 or ots:OTBS_0570

2. Complex_II, EC 1.3.5.1
   Succinate + Q <-> QH2 + Fumarate  (cytosol)
   Genes: ots:OTBS_1699 or ott:OTT_1956 or ots:OTBS_1696 or ott:OTT_1955

3. Succinate Thiokinase, EC 6.2.1.5
   Succinate + ATP + CoA <-> ADP + Phosphate + Succinyl-CoA  (cytosol)
   Genes: ott:OTT_1349 or ott:OTT_1348

4. 2-oxoacid dehydrogenase family protein, EC 2.3.1.61
   Dihydrolipoamide-E + Succinyl-CoA <-> S-Succinyldihydrolipoamide-E + CoA  (cytosol)
   Genes: ott:OTT_0629

5. 2-oxoglutarate dehydrogenase E1 component, putative / oxoglutarate decarboxylase, putative / alpha-ketoglutaric dehydrogenase, putative, EC 1.2.4.2
   Enzyme N6-(lipoyl)lysine + 3-Carboxy-1-hydroxypropyl-ThPP <-> S-Succinyldihydrolipoamide-E + TPP  (cytosol)
   Genes: ott:OTT_0628

6. 2-Oxoglutarate Dehydrogenase E1 Component, Putative / Oxoglutarate Decarboxylase, Putative / Alpha-Ketoglutaric Dehydrogenase, Putative, EC 1.2.4.2
   2-Oxoglutarate + TPP + H+ -> 3-Carboxy-1-hydroxypropyl-ThPP + CO2  (cytosol)
   Genes: ott:OTT_0628

7. Malate Dehydrogenase (Nad), EC 1.1.1.299, 1.1.1.37
   NAD + L-Malate <-> Oxaloacetate + NADH + H+  (cytosol)
   Genes: ots:OTBS_1845

8. Citrate Synthase, EC 2.3.3.1, 2.3.3.16, 2.3.3.3
   H2O + Acetyl-CoA + Oxaloacetate -> CoA + H+ + Citrate  (cytosol)
   Genes: rbe:RBE_1325

9. Aconitate Hydratase, EC 4.2.1.3, 4.2.1.4
   Citrate <-> H2O + cis-Aconitate  (cytosol)
   Genes: rbt:NOVO_01260 or ptc:phytr_10840

10. Aconitate Hydratase, Cytoplasmic, Putative / Citrate Hydro-Lyase/Aconitase, Putative, EC 4.2.1.3
   cis-Aconitate + H2O <-> Isocitrate  (cytosol)
   Genes: rbt:NOVO_01260 or ptc:phytr_10840

11. Isocitrate:Nadp+ Oxidoreductase, EC 1.1.1.42
   NADP + Isocitrate <-> NADPH + H+ + Oxalosuccinate  (cytosol)
   Genes: ott:OTT_1639

12. IDH (ambiguous), EC 1.1.1.42, 4.1.1.-
   Oxalosuccinate + H+ -> CO2 + 2-Oxoglutarate  (cytosol)
   Genes: ott:OTT_1639

Subsystem: Citrate cycle (TCA cycle)